Cardiolipin Biosynthesis CL(i-13:0/i-24:0/i-18:0/i-18:0) (SMP0060729, PW061679)

Organism: Homo sapiens
Category: Disease

Summary
Cardiolipin (CL) is an important component of the inner mitochondrial membrane where it constitutes about 20% of the total lipid composition. It is essential for the optimal function of numerous enzymes that are involved in mitochondrial energy metabolism. (Wikipedia) Cardiolipin biosynthesis occurs mainly in the mitochondria, but there also exists an alternative synthesis route for CDP-diacylglycerol that takes place in the endoplasmic reticulum. This second route may supplement this pathway. All membrane-localized enzymes are coloured dark green in the image. First, dihydroxyacetone phosphate (or glycerone phosphate) from glycolysis is used by the cytosolic enzyme glycerol-3-phosphate dehydrogenase [NAD(+)] to synthesize sn-glycerol 3-phosphate. Second, the mitochondrial outer membrane enzyme glycerol-3-phosphate acyltransferase esterifies an acyl-group to the sn-1 position of sn-glycerol 3-phosphate to form 1-acyl-sn-glycerol 3-phosphate (lysophosphatidic acid or LPA). Third, the enzyme 1-acyl-sn-glycerol-3-phosphate acyltransferase converts LPA into phosphatidic acid (PA or 1,2-diacyl-sn-glycerol 3-phosphate) by esterifying an acyl-group to the sn-2 position of the glycerol backbone. PA is then transferred to the inner mitochondrial membrane to continue cardiolipin synthesis. Fourth, magnesium-dependent phosphatidate cytidylyltransferase catalyzes the conversion of PA into CDP-diacylglycerol. Fifth, CDP-diacylglycerol--glycerol-3-phosphate 3-phosphatidyltransferase synthesizes phosphatidylglycerophosphate (PGP). Sixth, phosphatidylglycerophosphatase and protein-tyrosine phosphatase dephosphorylates PGP to form phosphatidylglycerol (PG). Last, cardiolipin synthase catalyzes the synthesis of cardiolipin by transferring a phosphatidyl group from a second CDP-diacylglycerol to PG. It requires a divalent metal cation cofactor. Newly synthesized cardiolipins undergo remodeling, a process carried out by the enzyme tafazzin. A mutated tafazzin gene disrupts this post-synthetic remodeling and causes Barth syndrome (BTHS), an X-linked human disease (PMID: 16973164). BTHS patients seem to lack acyl specificity and consequently, many potential cardiolipin species can exist (PMID: 16226238).

Proteins
Phosphatidate cytidylyltransferase 2 (CDS2, O95674); Cardiolipin synthase (CRLS1, Q9UJA2); CDP-diacylglycerol--glycerol-3-phosphate 3-phosphatidyltransferase, mitochondrial (PGS1, Q32NB8); Glycerol-3-phosphate acyltransferase 1, mitochondrial (GPAM, Q9HCL2); Glycerol-3-phosphate dehydrogenase [NAD(+)], cytoplasmic (GPD1, P21695); Phosphatidylglycerophosphatase and protein-tyrosine phosphatase 1 (PTPMT1, Q8WUK0); 1-acyl-sn-glycerol-3-phosphate acyltransferase epsilon (AGPAT5, Q9NUQ2)

Metabolites
CDP-DG(i-13:0/i-24:0); CDP-DG(i-18:0/i-18:0); CL(i-13:0/i-24:0/i-18:0/i-18:0); Coenzyme A; Cytidine monophosphate; Cytidine triphosphate; Dihydroxyacetone phosphate; Glycerol 3-phosphate; Hydrogen Ion; Isotetracosanoyl-CoA; Isotridecanoyl-CoA; LPA(i-13:0/0:0); NAD; NADH; PA(i-13:0/i-24:0); PG(i-13:0/i-24:0); PGP(i-13:0/i-24:0); Phosphate; Pyrophosphate; Water

Steps
1. NADH + Dihydroxyacetone phosphate + Hydrogen Ion => NAD + Glycerol 3-phosphate; catalysed by Glycerol-3-phosphate dehydrogenase [NAD(+)], cytoplasmic (GPD1)
2. Isotridecanoyl-CoA + Glycerol 3-phosphate => Coenzyme A + LPA(i-13:0/0:0); catalysed by Glycerol-3-phosphate acyltransferase 1, mitochondrial (GPAM)
3. Isotetracosanoyl-CoA + LPA(i-13:0/0:0) => Coenzyme A + PA(i-13:0/i-24:0); catalysed by 1-acyl-sn-glycerol-3-phosphate acyltransferase epsilon (AGPAT5)
4. Cytidine triphosphate + PA(i-13:0/i-24:0) => CDP-DG(i-13:0/i-24:0) + Pyrophosphate; catalysed by Phosphatidate cytidylyltransferase 2 (CDS2); EC 2.7.7.41
5. CDP-DG(i-13:0/i-24:0) + Glycerol 3-phosphate => Cytidine monophosphate + PGP(i-13:0/i-24:0); catalysed by CDP-diacylglycerol--glycerol-3-phosphate 3-phosphatidyltransferase, mitochondrial (PGS1); EC 2.7.8.5
6. Water + PGP(i-13:0/i-24:0) => PG(i-13:0/i-24:0) + Phosphate; catalysed by Phosphatidylglycerophosphatase and protein-tyrosine phosphatase 1 (PTPMT1)
7. PG(i-13:0/i-24:0) + CDP-DG(i-18:0/i-18:0) => Cytidine monophosphate + CL(i-13:0/i-24:0/i-18:0/i-18:0); catalysed by Cardiolipin synthase (CRLS1)

Linked pathways
Glycolysis via Dihydroxyacetone phosphate

References
PMID 16678169, PMID 21173190, PMID 22409430, PMID 18238778, PMID 16460752, PMID 24549054, PMID 7772607, PMID 14702039, PMID 17974005